Folate Metabolism in Pseudopropionibacterium propionicum F0230a
Subsystem of EMBL GEMs Pseudopropionibacterium propionicum F0230a, a genome-scale metabolic model of Pseudopropionibacterium propionicum F0230a. It holds 16 reactions and 8 genes.
The model file names no subsystems; reactions are grouped by the subsystem or pathway that their identifiers have in BiGG, VMH, KEGG or MetaCyc, so a group may be only a fragment of its pathway.

reaction | equation | compartment | EC | gene rule | PMID
Glycolaldehyde dehydrogenase | Glycolaldehyde + H2O + NAD+ => Glycolate + 2 H+ + NADH | cytosol | 1.2.1.21 | - | -
2-amino-4-hydroxy-6-hydroxymethyldihydropteridine diphosphokinase | ATP + 2 Amino 4 hydroxy 6 hydroxymethyl 7 8 dihydropteridine => AMP + H+ + 2 Amino 4 hydroxy 6 hydroxymethyl 7 8 dihydropteridine diphosphate | cytosol | - | folK | -
Dihydropteroate synthase | 4-Aminobenzoate + 2 Amino 4 hydroxy 6 hydroxymethyl 7 8 dihydropteridine diphosphate => Dihydropteroate + Diphosphate | cytosol | 2.5.1.15 | folP | -
Methylenetetrahydrofolate dehydrogenase (NADP) | 5,10-Methylenetetrahydrofolate + NADP+ <=> 5,10-Methenyltetrahydrofolate + NADPH | cytosol | 1.5.1.5 | EL272_RS10095 | -
Methenyltetrahydrofolate cyclohydrolase | H2O + 5,10-Methenyltetrahydrofolate <=> 10-Formyltetrahydrofolate + H+ | cytosol | 3.5.4.9 | EL272_RS10095 | -
Formyltetrahydrofolate deformylase | 10-Formyltetrahydrofolate + H2O => Formate + H+ + 5,6,7,8-Tetrahydrofolate | cytosol | 3.5.1.10 | WP_014846185.1 | -
Formate-tetrahydrofolate ligase | ATP + Formate + 5,6,7,8-Tetrahydrofolate => 10-Formyltetrahydrofolate + ADP + Phosphate | cytosol | 6.3.4.3 | - | -
Tetrahydrofolate aminomethyltransferase | H2O + 5,10-Methenyltetrahydrofolate => 5-Formyltetrahydrofolate + H+ | cytosol | 2.1.2.10 | EL272_RS03285 | -
Aminomethyltransferase | 5-Formyltetrahydrofolate + H+ => H2O + 5,10-Methenyltetrahydrofolate | cytosol | 2.1.2.10 | WP_014847540.1 | -
5 formethyltetrahydrofolate cyclo ligase | 5-Formyltetrahydrofolate + ATP => ADP + 5,10-Methenyltetrahydrofolate + Phosphate | cytosol | 6.3.3.2 | WP_014847540.1 | -
Methylenetetrahydrofolate dehydrogenase  NAD | 5,10-Methylenetetrahydrofolate + NAD+ => 5,10-Methenyltetrahydrofolate + NADH | cytosol | 1.5.1.15 | EL272_RS10095 | -
5,10-methylenetetrahydrofolate reductase (NADH) | 2 H+ + 5,10-Methylenetetrahydrofolate + NADH => 5-Methyltetrahydrofolate + NAD+ | cytosol | 1.5.1.20 | WP_014847052.1 | -
5,10-methylenetetrahydrofolate reductase (NADH) | H+ + 5,10-Methylenetetrahydrofolate + NADH => 5-Methyltetrahydrofolate + NAD+ | cytosol | 1.5.1.20 | WP_014847052.1 | -
5 10 methylenetetrahydrofolatereductase  NADPH | 2 H+ + 5,10-Methylenetetrahydrofolate + NADPH => 5-Methyltetrahydrofolate + NADP+ | cytosol | 1.5.1.20 | WP_014847052.1 | -
Dihydrofolate reductase | 7,8-Dihydrofolate + NADP+ <=> NADPH + Folate | cytosol | - | EL272_RS04600 | -
Folate reductase | NADPH + Folate => 7,8-Dihydrofolate + NADP+ | cytosol | 1.5.1.3 | EL272_RS04600 | -

Genes: EL272_RS04600, folP, WP_014847540.1, WP_014846185.1, folK, EL272_RS10095, WP_014847052.1, EL272_RS03285